Threonine and Lysine Metabolism in Prevotella timonensis 4401737 DSM 22865 JCM 15640
Subsystem of EMBL GEMs Prevotella timonensis 4401737 DSM 22865 JCM 15640, a genome-scale metabolic model of Prevotella timonensis 4401737 DSM 22865 JCM 15640. It holds 10 reactions and 7 genes.
The model file names no subsystems; reactions are grouped by the subsystem or pathway that their identifiers have in BiGG, VMH, KEGG or MetaCyc, so a group may be only a fragment of its pathway.

- L-Aspartate + ATP <=> 4-Phospho-L-aspartate + ADP in the cytosol. Aspartate kinase (EC 2.7.2.4), encoded by BN35_RS01455 [WP_025071803_1] or thrA [WP_028900960_1].
- L-Aspartate 4-semialdehyde + NADP+ + Phosphate <=> 4-Phospho-L-aspartate + H+ + NADPH in the cytosol. Aspartate-semialdehyde dehydrogenase (EC 1.2.1.11), encoded by BN35_RS02270 [WP_025072459_1].
- L-Allo-threonine + NADP+ <=> L-2-Amino-3-oxobutanoate + H+ + NADPH in the cytosol. L-allo-threonine dehydrogenase (EC 1.1.1.381), encoded by BN35_RS07965 [WP_028900780_1].
- L-Homoserine + NADP+ <=> L-Aspartate 4-semialdehyde + H+ + NADPH in the cytosol. Homoserine dehydrogenase (NADPH) (EC 1.1.1.3), encoded by thrA [WP_028900960_1].
- L-Aspartate 4-semialdehyde + Pyruvate => 2,3-Dihydrodipicolinate + H+ + 2 H2O in the cytosol. Dihydrodipicolinate synthase, encoded by dapA [WP_028901097_1].
- H2O + N-Succinyl-LL-2,6-diaminoheptanedioate => LL-2,6-Diaminoheptanedioate + Succinate in the cytosol. Succinyl-diaminopimelate desuccinylase (EC 3.5.1.18), no gene assigned.
- LL-2,6-Diaminoheptanedioate <=> Meso-2,6-Diaminoheptanedioate in the cytosol. Diaminopimelate epimerase (EC 5.1.1.7), no gene assigned.
- Meso-2,6-Diaminoheptanedioate + H+ => CO2 + L-Lysine in the cytosol. Diaminopimelate decarboxylase (EC 4.1.1.20), encoded by lysA [WP_044071071_1].
- 2-Oxoglutarate + N-Succinyl-LL-2,6-diaminoheptanedioate <=> L-Glutamate + N-Succinyl-2-L-amino-6-oxoheptanedioate in the cytosol. Succinyldiaminopimelate transaminase (EC 2.6.1.17), encoded by BN35_RS08000 [WP_025071635_1].
- H2O + Succinyl-CoA + 2,3,4,5-Tetrahydrodipicolinate => CoA + N-Succinyl-2-L-amino-6-oxoheptanedioate in the cytosol. Tetrahydrodipicolinate succinylase (EC 2.3.1.117), no gene assigned.